Automatically generated from KEGG database (eljungqvist/eciGEL): Glycine, serine and threonine metabolism, Monobactam biosynthesis, Cysteine and methionine metabolism, Lysine biosynthesis
Organism: an organism or community that the file does not name
4 reactions and 2 genes.

- ATP + L-Aspartate + 2.48305 prot_AKU27752.1 => ADP + 4-Phospho-L-aspartate in the cytosol. ATP:L-aspartate 4-phosphotransferase (EC 2.7.2.4), encoded by IB49_16615. Included by getKEGGModelForOrganism (using HMMs)
- ADP + 4-Phospho-L-aspartate + 1.41741 prot_AKU27752.1 => ATP + L-Aspartate in the cytosol. ATP:L-aspartate 4-phosphotransferase (reversible) (EC 2.7.2.4), encoded by IB49_16615. Included by getKEGGModelForOrganism (using HMMs)
- ATP + L-Aspartate + 0.361568 prot_AKU26460.1 => ADP + 4-Phospho-L-aspartate in the cytosol. ATP:L-aspartate 4-phosphotransferase (EC 2.7.2.4), encoded by IB49_08370. Included by getKEGGModelForOrganism (using HMMs)
- ADP + 4-Phospho-L-aspartate + 0.644384 prot_AKU26460.1 => ATP + L-Aspartate in the cytosol. ATP:L-aspartate 4-phosphotransferase (reversible) (EC 2.7.2.4), encoded by IB49_08370. Included by getKEGGModelForOrganism (using HMMs)